Cardiolipin Biosynthesis CL(10:0/13:0/a-17:0/a-17:0) (SMP0177231, PW178923)

Organism: Homo sapiens
Category: Metabolic

Summary:
Cardiolipin (CL) is an important component of the inner mitochondrial membrane where it constitutes about 20% of the total lipid composition. It is essential for the optimal function of numerous enzymes that are involved in mitochondrial energy metabolism (Wikipedia). Cardiolipin biosynthesis occurs mainly in the mitochondria, but there also exists an alternative synthesis route for CDP-diacylglycerol that takes place in the endoplasmic reticulum. This second route may supplement this pathway. All membrane-localized enzymes are coloured dark green in the image. First, dihydroxyacetone phosphate (or glycerone phosphate) from glycolysis is used by the cytosolic enzyme glycerol-3-phosphate dehydrogenase [NAD(+)] to synthesize sn-glycerol 3-phosphate. Second, the mitochondrial outer membrane enzyme glycerol-3-phosphate acyltransferase esterifies an acyl-group to the sn-1 position of sn-glycerol 3-phosphate to form 1-acyl-sn-glycerol 3-phosphate (lysophosphatidic acid or LPA). Third, the enzyme 1-acyl-sn-glycerol-3-phosphate acyltransferase converts LPA into phosphatidic acid (PA or 1,2-diacyl-sn-glycerol 3-phosphate) by esterifying an acyl-group to the sn-2 position of the glycerol backbone. PA is then transferred to the inner mitochondrial membrane to continue cardiolipin synthesis. Fourth, magnesium-dependent phosphatidate cytidylyltransferase catalyzes the conversion of PA into CDP-diacylglycerol. Fifth, CDP-diacylglycerol--glycerol-3-phosphate 3-phosphatidyltransferase synthesizes phosphatidylglycerophosphate (PGP). Sixth, phosphatidylglycerophosphatase and protein-tyrosine phosphatase dephosphorylates PGP to form phosphatidylglycerol (PG). Last, cardiolipin synthase catalyzes the synthesis of cardiolipin by transferring a phosphatidyl group from a second CDP-diacylglycerol to PG. It requires a divalent metal cation cofactor.

Reactions among these elements:
1. Dihydroxyacetone phosphate + NADH => Glycerol 3-phosphate + NAD; catalysed by Glycerol-3-phosphate dehydrogenase [NAD(+)], cytoplasmic (GPD1)
2. Decanoyl-CoA + Glycerol 3-phosphate => Coenzyme A + LysoPA(10:0/0:0); catalysed by Glycerol-3-phosphate acyltransferase (GPAM), glycerol-3-phosphate acyltransferase
3. LysoPA(10:0/0:0) + Tridecanoyl-CoA => Coenzyme A + PA(10:0/13:0); catalysed by 1-Acyl-sn-glycerol-3-phosphate acyltransferase epsilon

Proteins:
Glycerol-3-phosphate dehydrogenase [NAD(+)], cytoplasmic (GPD1, P21695); 1-Acyl-sn-glycerol-3-phosphate acyltransferase epsilon (AGPAT5, Q9NUQ2); Phosphatidate cytidylyltransferase 2 (CDS2, O95674); CDP-diacylglycerol--glycerol-3-phosphate 3-phosphatidyltransferase, mitochondrial (PGS1, Q32NB8); Phosphatidylglycerophosphatase and protein-tyrosine phosphatase 1 (PTPMT1, Q8WUK0); Cardiolipin synthase (CRLS1, Q9UJA2); Glycerol-3-phosphate acyltransferase

Genes in the diagram:
GPAM

Metabolites:
CDP-DG(a-17:0/a-17:0); Coenzyme A; Cytidine monophosphate; Cytidine triphosphate; Decanoyl-CoA; Dihydroxyacetone phosphate; Glycerol 3-phosphate; Hydrogen Ion; LysoPA(10:0/0:0); NAD; NADH; PA(10:0/13:0); PG(16:0/16:0); Phosphate; Pyrophosphate; Tridecanoyl-CoA; Water

References:
PMID 16678169, PMID 21173190, PMID 22409430, PMID 18238778, PMID 16460752, PMID 24549054, PMID 7772607, PMID 14702039, PMID 17974005